One subsystem of GCA_001025215.1 (dienerlab/2026_strain_course), a genome-scale metabolic model of an organism or community that the file does not name: 4 reactions and 1 gene.

reaction | equation | compartment | EC | gene rule | PMID
D-glucose-6-phosphate aldose-ketose-isomerase | D-glucose-6-phosphate <=> D-fructose-6-phosphate | cytosol | 5.3.1.9 | AP012330_1_234 | -
beta-D-Glucose 6-phosphate ketol-isomerase | beta-D-Glucose 6-phosphate <=> D-fructose-6-phosphate | cytosol | 5.3.1.9 | AP012330_1_234 | -
alpha-D-Glucose 6-phosphate ketol-isomerase | D-glucose-6-phosphate <=> beta-D-Glucose 6-phosphate | cytosol | 5.3.1.9 | AP012330_1_234 | -
alpha-D-Glucose 6-phosphate ketol-isomerase | 6-O-phosphonato-alpha-D-glucopyranose <=> 6-O-phosphonato-beta-D-fructofuranose | cytosol | 5.3.1.9 | AP012330_1_234 | -

Subsystem: GDP-mannose biosynthesis